Model Exported from COBRA Toolbox (emilpaulitz/PCM): MetaCyc:nitrogen remobilization from senescing leaves
Organism: an organism or community that the file does not name
3 reactions and 4 genes.

1. L-glutamate:ferredoxin oxidoreductase (transaminating) (R00021), EC 1.4.7.1
   alpha-Ketoglutarate, 2-Oxoglutarate + Glutamine + 2 H+, proton + 2 Reduced ferredoxin => 2 Glutamate + 2 Oxidized ferredoxin  (chloroplast)
   Genes: ATBur_0_2G39900 or ATBur_0_5G13080 or ATBur_0_5G52300

2. acetyl-CoA:oxaloacetate C-acetyltransferase (thioester-hydrolysing) (R00351), EC 2.3.3.1, 2.3.3.3, 2.3.3.5, 2.3.3.16
   H2O, water + [FA0705] CoA 2:0 [Acetyl coenzyme A] + Oxaloacetate => CoA + H+, proton + Citrate  (chloroplast)

3. citrate hydro-lyase (cis-aconitate-forming) (R01325), EC 4.2.1.3
   Citrate <=> H2O, water + cis-Aconitate  (chloroplast)
   Genes: ATBur_0_2G13570

Genes: ATBur_0_2G39900, ATBur_0_5G13080, ATBur_0_5G52300, ATBur_0_2G13570